Pathway: Phenylalanine metabolism - Streptococcus suis JS14 (serotype 14)
KEGG pathway sui00360
Organism: Streptococcus suis JS14 (serotype 14) (Prokaryotes > Bacteria > Bacilli > Streptococcus)
Projected from a reference pathway through KEGG orthologs, so not all of it need apply to this organism.
Class: Metabolism > Amino acid metabolism

Reactions:
- Phenylpyruvate <=> L-Phenylalanine. L-Phenylalanine + 2-Oxoglutarate <=> Phenylpyruvate + L-Glutamate (R00694, EC 2.6.1.9). Catalysed by histidinol-phosphate aminotransferase: SSUJS14_0903.
- 2-Phenylacetamide => Phenylacetic acid. 2-Phenylacetamide + H2O <=> Phenylacetic acid + Ammonia (R02540, EC 3.5.1.4). Catalysed by amidase: SSUJS14_0289.
